One subsystem of AGORA2 Clostridiales bacterium mt11, a genome-scale metabolic model of Clostridiales bacterium mt11, version 2.01: 7 reactions and 2 genes.

1. R04987, EC 1.14.13.-
   2-Octaprenylphenol + proton + Nicotinamide adenine dinucleotide phosphate - reduced + O2 => 2-Octaprenyl-6-hydroxyphenol + Water + Nicotinamide adenine dinucleotide phosphate  (cytosol)
   Genes: BN2005_RS02775

2. 2-octaprenyl-6-methoxyphenol hydroxylase (anaerobic), EC 1.14.13.-
   2-Octaprenyl-6-methoxyphenol + 2 ATP + 3 Water + Nicotinamide adenine dinucleotide => 2-Octaprenyl-6-methoxy-1,4-benzoquinol + 2 ADP + 3 proton + Nicotinamide adenine dinucleotide - reduced + 2 hydrogenphosphate  (cytosol)

3. 2-Octaprenyl-6-methoxy-benzoquinol methylase, EC 2.1.1.201
   2-Octaprenyl-6-methoxy-1,4-benzoquinol + S-Adenosyl-L-methionine => 2-Octaprenyl-3-methyl-6-methoxy- 1,4-benzoquinol + S-Adenosyl-L-homocysteine + proton  (cytosol)

4. 2-Octaprenyl-3-methyl-6-methoxy-1,4-benzoquinol hydroxylase (anaerobic), EC 1.14.13.-
   2-Octaprenyl-3-methyl-6-methoxy- 1,4-benzoquinol + 2 ATP + 3 Water + Nicotinamide adenine dinucleotide => 2-Octaprenyl-3-methyl-5-hydroxy-6-methoxy-1,4-benzoquinol + 2 ADP + 3 proton + Nicotinamide adenine dinucleotide - reduced + 2 hydrogenphosphate  (cytosol)

5. 3-Dimethylubiquinonol 3-methyltransferase, EC 2.1.1.64
   2-Octaprenyl-3-methyl-5-hydroxy-6-methoxy-1,4-benzoquinol + S-Adenosyl-L-methionine => S-Adenosyl-L-homocysteine + proton + Ubiquinol-8  (cytosol)

6. 2-Octaprenylphenol hydroxylase (anaerobic)
   2-Octaprenylphenol + 2 ATP + 3 Water + Nicotinamide adenine dinucleotide => 2-Octaprenyl-6-hydroxyphenol + 2 ADP + 3 proton + Nicotinamide adenine dinucleotide - reduced + 2 hydrogenphosphate  (cytosol)

7. O-succinylbenzoate-CoA synthase, EC 4.2.1.-
   2-Succinyl-6-hydroxy-2,4-cyclohexadiene-1-carboxylate => Water + o-Succinylbenzoate  (cytosol)
   Genes: BN2005_RS04040

Subsystem: Ubiquinone and other terpenoid-quinone biosynthesis